Pathway: Pentose and glucuronate interconversions - Lactobacillus acidophilus NCFM
KEGG pathway lac00040
Organism: Lactobacillus acidophilus NCFM (Prokaryotes > Bacteria > Bacilli > Lactobacillus)
The steps and any description are KEGG's general ones. This genome's genes are matched to them by orthology.
Class: Metabolism > Carbohydrate metabolism

Reactions:
D-Glucose 1-phosphate => UDP-glucose. UTP + D-Glucose 1-phosphate <=> Diphosphate + UDP-glucose (R00289, EC 2.7.7.9). Catalysed by UTP--glucose-1-phosphate uridylyltransferase: LBA0625, LBA1719.
D-Ribulose 5-phosphate <=> D-Xylulose 5-phosphate (R01529, EC 5.1.3.1). Catalysed by ribulose-phosphate 3-epimerase: LBA1315.
